AGORA2 Salmonella enterica subsp enterica serovar Agona str 13 E 05: Cholesterol metabolism
Organism: Salmonella enterica subsp enterica serovar Agona str 13 E 05
5 reactions and 6 genes.

1. Dimethylallyltranstransferase, EC 2.5.1.1
   Dimethylallyl diphosphate + Isopentenyl diphosphate => Geranyl diphosphate + Diphosphate  (cytosol)
   Genes: (WP_001047354.1 or SA13_RS15165) and (WP_000348074.1 or SA13_RS09115) and unknown genes
   Rhea 22411; KEGG R01658; MetaNetX MNXR97512

2. Geranyltranstransferase, EC 2.5.1.10
   Geranyl diphosphate + Isopentenyl diphosphate => Farnesyl diphosphate + Diphosphate  (cytosol)
   Genes: ((WP_001047354.1 or SA13_RS15165) and unknown gene and (WP_000348074.1 or SA13_RS09115) and unknown gene) or (WP_000348074.1 or SA13_RS09115)
   Rhea 19364; KEGG R02003; MetaNetX MNXR99634

3. Farnesyltranstransferase, EC 2.5.1.29
   Farnesyl diphosphate + Isopentenyl diphosphate => 2-trans,6-trans,10-trans-geranylgeranyl diphosphate(3-) + Diphosphate  (cytosol)
   Genes: WP_001047354.1 or SA13_RS15165
   MetaNetX MNXR55435

4. Farnesyltranstransferase (Trans, Trans, Cis-Geranylgeranyl Diphosphate-Generating), EC 2.5.1.-
   Farnesyl diphosphate + Isopentenyl diphosphate => Diphosphate + trans,trans,cis-Geranylgeranyl diphosphate  (cytosol)
   Genes: SA13_RS27325
   MetaNetX MNXR99666

5. Squalene epoxidase (nad[c])
   H+ + NADH + O2 + squalene => (S)-2,3-epoxysqualene + H2O + NAD+  (cytosol)
   Genes: WP_000826828.1
   MetaNetX MNXR4898

Genes: WP_001047354.1, SA13_RS15165, WP_000348074.1, SA13_RS09115, SA13_RS27325, WP_000826828.1